Achromobacter xylosoxidans PCF1_G1418 (cristalzucsd/Achromobacter_xylosoxidans): Transport, Outer Membrane Porin
Organism: Achromobacter xylosoxidans
92 reactions and 38 genes.
The model file names no subsystems; reactions are grouped by the subsystem or pathway that their identifiers have in BiGG, VMH, KEGG or MetaCyc, so a group may be only a fragment of its pathway.

1. Meso-2,6-Diaminoheptanedioate transport via diffusion (extracellular to periplasm)
   Meso-2,6-Diaminoheptanedioate [extracellular] ⇌ Meso-2,6-Diaminoheptanedioate [periplasm]
   Genes: fig|222.450.peg.1271
   MetaNetX MNXR94741

2. Acetate transport via diffusion (extracellular to periplasm)
   Acetate [extracellular] ⇌ Acetate [periplasm]
   Genes: fig|222.450.peg.366
   Rhea 27817, 27814; MetaNetX MNXR95431

3. L-glutamate transport via diffusion (extracellular to periplasm)
   L-Glutamate [extracellular] ⇌ L-Glutamate [periplasm]
   MetaNetX MNXR100301

4. Glycine transport via diffusion (extracellular to periplasm)
   Glycine [extracellular] ⇌ Glycine [periplasm]
   MetaNetX MNXR100371

5. Glycerol transport via diffusion (extracellular to periplasm)
   Glycerol [extracellular] ⇌ Glycerol [periplasm]
   Rhea 29676, 29678; MetaNetX MNXR100343

6. Proton transport via diffusion (extracellular to periplasm)
   H+ [extracellular] ⇌ H+ [periplasm]
   Rhea 34980, 34981; MetaNetX MNXR100765

7. H2O transport via diffusion (extracellular to periplasm)
   H2O [extracellular] ⇌ H2O [periplasm]
   Rhea 29668, 29669; MetaNetX MNXR98641

8. D-galactonate transport via diffusion (extracellular to periplasm)
   D-Galactonate [extracellular] ⇌ D-Galactonate [periplasm]
   Genes: fig|222.450.peg.5679 or fig|222.450.peg.2430 or fig|222.450.peg.3912 or fig|222.450.peg.3559
   MetaNetX MNXR99961

9. D-glucosamine transport via diffusion (extracellular to periplasm)
   D-Glucosamine [extracellular] ⇌ D-Glucosamine [periplasm]
   MetaNetX MNXR100035

10. Gamma-butyrobetaine transport via diffusion (extracellular to periplasm)
   Gamma-butyrobetaine [extracellular] ⇌ Gamma-butyrobetaine [periplasm]
   Genes: fig|222.450.peg.420
   Rhea 32838, 32837; MetaNetX MNXR100053

11. L-lactate transport via diffusion (extracellular to periplasm)
   L-Lactate [extracellular] ⇌ L-Lactate [periplasm]
   Rhea 34989, 34988; MetaNetX MNXR100999

12. L-histidine transport via diffusion (extracellular to periplasm)
   L-Histidine [extracellular] ⇌ L-Histidine [periplasm]
   Genes: fig|222.450.peg.934
   MetaNetX MNXR100649

13. Hexanoate transport via diffusion (extracellular to periplasm)
   Hexanoate (n-C6:0) [extracellular] ⇌ Hexanoate (n-C6:0) [periplasm]
   MetaNetX MNXR100750

14. Hypoxanthine transport via diffusion (extracellular to periplasm)
   Hypoxanthine [extracellular] ⇌ Hypoxanthine [periplasm]
   MetaNetX MNXR100749

15. L-isoleucine transport via diffusion (extracellular to periplasm)
   L-Isoleucine [extracellular] ⇌ L-Isoleucine [periplasm]
   MetaNetX MNXR100824

16. Inositol transport via diffusion (extracellular to periplasm)
   Myo-Inositol [extracellular] ⇌ Myo-Inositol [periplasm]
   Genes: fig|222.450.peg.938
   Rhea 32867, 32869; MetaNetX MNXR100848

17. Potassium transport via diffusion (extracellular to periplasm)
   Potassium [extracellular] ⇌ Potassium [periplasm]
   Rhea 29463, 29464; MetaNetX MNXR100950

18. D-gluconate transport via diffusion (extracellular to periplasm)
   D-Gluconate [extracellular] ⇌ D-Gluconate [periplasm]
   MetaNetX MNXR100210

19. L-glutamine transport via diffusion (extracellular to periplasm)
   L-Glutamine [extracellular] ⇌ L-Glutamine [periplasm]
   MetaNetX MNXR100259

20. Oxygen transport via diffusion (extracellular to periplasm)
   O2 [extracellular] ⇌ O2 [periplasm]
   MetaNetX MNXR102090

21. L-aspartate transport via diffusion (extracellular to periplasm)
   L-Aspartate [extracellular] ⇌ L-Aspartate [periplasm]
   MetaNetX MNXR96107

22. L-phenylalanine transport via diffusion (extracellular to periplasm)
   L-Phenylalanine [extracellular] ⇌ L-Phenylalanine [periplasm]
   Rhea 27952, 27951; MetaNetX MNXR102637

23. Phosphate transport via diffusion (extracellular to periplasm)
   Phosphate [extracellular] ⇌ Phosphate [periplasm]
   Rhea 32824, 32826; MetaNetX MNXR102871

24. L-lysine transport via diffusion (extracellular to periplasm)
   L-Lysine [extracellular] ⇌ L-Lysine [periplasm]
   MetaNetX MNXR101269

25. D-fructose transport via diffusion (extracellular to periplasm)
   D-Fructose [extracellular] ⇌ D-Fructose [periplasm]
   MetaNetX MNXR99663

26. Fumarate transport via diffusion (extracellular to periplasm)
   Fumarate [extracellular] ⇌ Fumarate [periplasm]
   MetaNetX MNXR99715

27. Iron (II) transport via diffusion (extracellular to periplasm)
   Fe2+ [extracellular] ⇌ Fe2+ [periplasm]
   Genes: fig|222.450.peg.4181 or fig|222.450.peg.237
   Rhea 28488, 28487; MetaNetX MNXR99505

28. Nitrite transport via diffusion (extracellular to periplasm)
   Nitrite [extracellular] ⇌ Nitrite [periplasm]
   Genes: fig|222.450.peg.4861 or fig|222.450.peg.4860
   Rhea 28983, 28986; MetaNetX MNXR101912

29. Pantothenate transport via diffusion (extracellular to periplasm)
   (R)-Pantothenate [extracellular] ⇌ (R)-Pantothenate [periplasm]
   Rhea 34978, 34975; MetaNetX MNXR103051

30. Urea transport via diffusion (extracellular to periplasm)
   Urea [extracellular] ⇌ Urea [periplasm]
   Rhea 32802, 32799; MetaNetX MNXR105156

31. L-valine transport via diffusion (extracellular to periplasm)
   L-Valine [extracellular] ⇌ L-Valine [periplasm]
   Rhea 29706, 29703; MetaNetX MNXR105190

32. Phosphonate transport via diffusion (extracellular to periplasm)
   Phosphonate [extracellular] ⇌ Phosphonate [periplasm]
   Genes: fig|222.450.peg.3865
   MetaNetX MNXR103151

33. L-serine transport via diffusion (extracellular to periplasm)
   L-Serine [extracellular] ⇌ L-Serine [periplasm]
   Rhea 35033, 35034; MetaNetX MNXR104354

34. Nitric oxide transport via diffusion (extracellular to periplasm)
   Nitric oxide [extracellular] ⇌ Nitric oxide [periplasm]
   MetaNetX MNXR101998

35. Nitrious oxide transport via diffusion (extracellular to periplasm)
   Nitrous oxide [extracellular] ⇌ Nitrous oxide [periplasm]
   MetaNetX MNXR101797

36. Phenethylamine transport via diffusion (extracellular to periplasm)
   Phenethylamine [extracellular] ⇌ Phenethylamine [periplasm]
   Rhea 29745, 29744; MetaNetX MNXR102462

37. Sulfite transport via diffusion (extracellular to periplasm)
   Sulfite [extracellular] ⇌ Sulfite [periplasm]
   Genes: fig|222.450.peg.3003
   MetaNetX MNXR104460

38. Sulfate transport via diffusion (extracellular to periplasm)
   Sulfate [extracellular] ⇌ Sulfate [periplasm]
   Rhea 34983, 34984; MetaNetX MNXR104469

39. Succinate transport via diffusion (extracellular to periplasm)
   Succinate [extracellular] ⇌ Succinate [periplasm]
   MetaNetX MNXR104619

40. Citrate transport via diffusion (extracellular to periplasm)
   Citrate [extracellular] ⇌ Citrate [periplasm]
   Genes: fig|222.450.peg.513
   Rhea 33184, 33186; MetaNetX MNXR96756

41. D-methionine transport via diffusion (extracellular to periplasm)
   D-Methionine [extracellular] ⇌ D-Methionine [periplasm]
   Genes: fig|222.450.peg.1372 or fig|222.450.peg.1111
   Rhea 34913, 34912; MetaNetX MNXR101473

42. L-methionine transport via diffusion (extracellular to periplasm)
   L-Methionine [extracellular] ⇌ L-Methionine [periplasm]
   MetaNetX MNXR101493

43. Molybdate transport via diffusion (extracellular to periplasm)
   Molybdate [extracellular] ⇌ Molybdate [periplasm]
   Genes: fig|222.450.peg.2838
   Rhea 34909, 34907; MetaNetX MNXR101690

44. Nickel transport via diffusion (extracellular to periplasm)
   Nickel [extracellular] ⇌ Nickel [periplasm]
   Rhea 29833, 29831; MetaNetX MNXR101958

45. Nicotinic acid transport via diffusion (extracellular to periplasm)
   Nicotinate [extracellular] ⇌ Nicotinate [periplasm]
   MetaNetX MNXR101808

46. Ammonia transport via diffusion (extracellular to periplasm)
   Ammonium [extracellular] ⇌ Ammonium [periplasm]
   Rhea 28749, 28748; MetaNetX MNXR101950

47. Hydrogen peroxide transport via diffusion (external)
   Hydrogen peroxide [extracellular] ⇌ Hydrogen peroxide [periplasm]
   MetaNetX MNXR98640

48. Adenine transport via diffusion (extracellular to periplasm)
   Adenine [extracellular] ⇌ Adenine [periplasm]
   Genes: fig|222.450.peg.2674
   MetaNetX MNXR95445

49. L-alanine transport via diffusion (extracellular to periplasm)
   L-Alanine [extracellular] ⇌ L-Alanine [periplasm]
   MetaNetX MNXR95706

50. L-arabinose transport via diffusion (extracellular to periplasm)
   L-Arabinose [extracellular] ⇌ L-Arabinose [periplasm]
   Genes: fig|222.450.peg.199
   MetaNetX MNXR95913

51. L-ascorbate transport via diffusion (extracellular to periplasm)
   L-Ascorbate [extracellular] ⇌ L-Ascorbate [periplasm]
   MetaNetX MNXR138070

52. Butyrate transport via diffusion (extracellular to periplasm)
   Butyrate (n-C4:0) [extracellular] ⇌ Butyrate (n-C4:0) [periplasm]
   MetaNetX MNXR96352

53. Iron (III) transport via diffusion (extracellular to periplasm)
   Iron (Fe3+) [extracellular] ⇌ Iron (Fe3+) [periplasm]
   Rhea 34973, 34972; MetaNetX MNXR99522

54. Magnesium (Mg+2) transport via diffusion (extracellular to periplasm)
   Magnesium [extracellular] ⇌ Magnesium [periplasm]
   Genes: fig|222.450.peg.3386
   Rhea 29827, 29828; MetaNetX MNXR101507

55. Zinc (Zn+2) transport via diffusion (extracellular to periplasm)
   Zinc [extracellular] ⇌ Zinc [periplasm]
   Rhea 29353, 29351; MetaNetX MNXR105280

56. Cadmium (Cd+2) transport via diffusion (extracellular to periplasm)
   Cadmium [extracellular] ⇌ Cadmium [periplasm]
   Genes: fig|222.450.peg.2390
   Rhea 28709, 28708; MetaNetX MNXR96499

57. CO2 transport via diffusion (extracellular to periplasm)
   CO2 [extracellular] ⇌ CO2 [periplasm]
   MetaNetX MNXR96810

58. Cobalt (Co+2) transport via diffusion (extracellular to periplasm)
   Co2+ [extracellular] ⇌ Co2+ [periplasm]
   Rhea 28579, 28580; MetaNetX MNXR96821

59. Cytosine transport via diffusion (extracellular to periplasm)
   Cytosine [extracellular] ⇌ Cytosine [periplasm]
   MetaNetX MNXR96928

60. Xanthosine transport via diffusion (extracellular to periplasm)
   Xanthosine [extracellular] ⇌ Xanthosine [periplasm]
   Genes: fig|222.450.peg.3086
   MetaNetX MNXR105247

61. L-cysteine transport via diffusion (extracellular to periplasm)
   L-Cysteine [extracellular] ⇌ L-Cysteine [periplasm]
   Rhea 29655, 29656; MetaNetX MNXR97029

62. H2s transport via diffusion (extracellular to periplasm)
   Hydrogen sulfide [extracellular] ⇌ Hydrogen sulfide [periplasm]
   MetaNetX MNXR100494

63. CMP transport via diffusion (extracellular to periplasm)
   CMP [extracellular] ⇌ CMP [periplasm]
   Genes: fig|222.450.peg.2817 or fig|222.450.peg.4837 or fig|222.450.peg.2945 or fig|222.450.peg.5365
   MetaNetX MNXR96806

64. Copper (Cu+2) transport via diffusion (extracellular to periplasm)
   Copper [extracellular] ⇌ Copper [periplasm]
   Rhea 28705, 28706; MetaNetX MNXR96951

65. Chloride (Cl-1) transport via diffusion (extracellular to periplasm)
   Chloride [extracellular] ⇌ Chloride [periplasm]
   Rhea 29823, 29824; MetaNetX MNXR96797

66. Manganese (Mn+2) transport via diffusion (extracellular to periplasm)
   Manganese [extracellular] ⇌ Manganese [periplasm]
   Rhea 28702, 28699; MetaNetX MNXR101670

67. O-Acetyl-L-serine transport via diffusion (extracellular to periplasm)
   O-Acetyl-L-serine [extracellular] ⇌ O-Acetyl-L-serine [periplasm]
   Genes: fig|222.450.peg.248 or fig|222.450.peg.1080
   Rhea 29659, 29660; MetaNetX MNXR95416

68. Malate transport via diffusion (extracellular to periplasm)
   L-Malate [extracellular] ⇌ L-Malate [periplasm]
   MetaNetX MNXR101367

69. Thiamine transport via diffusion (extracellular to periplasm)
   Thiamin [extracellular] ⇌ Thiamin [periplasm]
   MetaNetX MNXR131128

70. L-proline transport via diffusion (extracellular to periplasm)
   L-Proline [extracellular] ⇌ L-Proline [periplasm]
   MetaNetX MNXR103213

71. L-asparagine transport via diffusion (extracellular to periplasm)
   L-Asparagine [extracellular] ⇌ L-Asparagine [periplasm]
   MetaNetX MNXR96069

72. Calcium (Ca+2) transport via diffusion (extracellular to periplasm), EC 3.6.3.8
   Calcium [extracellular] ⇌ Calcium [periplasm]
   Rhea 29671, 29674; MetaNetX MNXR96436

73. D-Malate transport via diffusion (extracellular to periplasm)
   D-Malate [extracellular] ⇌ D-Malate [periplasm]
   MetaNetX MNXR101341

74. Methanol transport via diffusion (extracellular to periplasm)
   Methanol [extracellular] ⇌ Methanol [periplasm]
   Rhea 34873, 34872; MetaNetX MNXR101464

75. Biotin transport via diffusion (extracellular to periplasm)
   Biotin [extracellular] ⇌ Biotin [periplasm]
   Genes: fig|222.450.peg.2199
   Rhea 28459, 28461; MetaNetX MNXR96333

76. Pyridoxal transport via diffusion (extracellular)
   Pyridoxal [extracellular] ⇌ Pyridoxal [periplasm]
   Rhea 28462, 28465; MetaNetX MNXR103370

77. Quinate transport via diffusion (extracellular to periplasm)
   Quinate [extracellular] ⇌ Quinate [periplasm]
   Genes: fig|222.450.peg.1523
   Rhea 35197, 35195; MetaNetX MNXR103397

78. Nitrate transport via diffusion (extracellular to periplasm)
   Nitrate [extracellular] ⇌ Nitrate [periplasm]
   Rhea 34924, 34926; MetaNetX MNXR101992

79. Allantoin transport via diffusion (extracellular to periplasm)
   Allantoin [extracellular] ⇌ Allantoin [periplasm]
   MetaNetX MNXR95771

80. Ornithine transport via diffusion (extracellular to periplasm)
   Ornithine [extracellular] ⇌ Ornithine [periplasm]
   MetaNetX MNXR102223

81. (S)-Propane-1,2-diol transport via diffusion (extracellular to periplasm)
   (S)-Propane-1,2-diol [extracellular] ⇌ (S)-Propane-1,2-diol [periplasm]
   MetaNetX MNXR94684

82. Alpha-ketoglutarate transport via diffusion (extracellular to periplasm)
   2-Oxoglutarate [extracellular] ⇌ 2-Oxoglutarate [periplasm]
   MetaNetX MNXR95663

83. Propionate transport via diffusion
   Propionate (n-C3:0) [extracellular] ⇌ Propionate (n-C3:0) [periplasm]
   MetaNetX MNXR103094

84. L-threonine transport via diffusion (extracellular to periplasm)
   L-Threonine [extracellular] ⇌ L-Threonine [periplasm]
   Rhea 35022, 35020; MetaNetX MNXR104852

85. Acetoacetate transport via diffusion (extracellular to periplasm)
   Acetoacetate [extracellular] ⇌ Acetoacetate [periplasm]
   Rhea 29753, 29752; MetaNetX MNXR95208

86. Pyruvate transport via diffusion (extracellular to periplasm)
   Pyruvate [extracellular] ⇌ Pyruvate [periplasm]
   MetaNetX MNXR103384

87. L-galactonate transport via diffusion (extracellular to periplasm)
   L-Galactonate [extracellular] ⇌ L-Galactonate [periplasm]
   Genes: fig|222.450.peg.3112
   MetaNetX MNXR99959

88. Sodium transport via diffusion (extracellular to periplasm)
   Sodium [extracellular] ⇌ Sodium [periplasm]
   Genes: fig|222.450.peg.2801
   Rhea 34963, 34966; MetaNetX MNXR101804

89. Tetracycline transport via diffusion (extracellular to periplasm)
   Tetracycline [extracellular] ⇌ Tetracycline [periplasm]
   Genes: fig|222.450.peg.2580
   Rhea 35242, 35240; MetaNetX MNXR104976

90. D-tartrate transport via diffusion (extracellular to periplasm)
   D-tartrate [extracellular] ⇌ D-tartrate [periplasm]
   Genes: fig|222.450.peg.2712
   Rhea 35199, 35200; MetaNetX MNXR104722

91. Tungstate transport via diffusion (extracellular to periplasm)
   Tungstate [extracellular] ⇌ Tungstate [periplasm]
   Genes: fig|222.450.peg.3182
   Rhea 32842, 32841; MetaNetX MNXR104979

92. Superoxide anion transport via diffusion (extracellular to periplasm)
   Superoxide anion [extracellular] ⇌ Superoxide anion [periplasm]
   Genes: fig|222.450.peg.2759
   MetaNetX MNXR102089